Glutathione metabolism in an organism or community that the file does not name
Subsystem of Unconfirmed_Organism:___SEED_model (rprops/Ramlibacter--CW), a genome-scale metabolic model of an organism or community that the file does not name. It holds 7 reactions and 8 genes.
The model file names no subsystems; reactions are grouped by the subsystem or pathway that their identifiers have in BiGG, VMH, KEGG or MetaCyc, so a group may be only a fragment of its pathway.

- TSH + ROOH ⇌ H2O + TSST + ROH in the cytosol_0. trypanothione:hydroperoxide oxidoreductase (EC 1.11.1.15), encoded by Ga0182879_108213.
- ATP + Glycine + gamma-Glutamylcysteine → ADP + Phosphate + GSH + H+ in the cytosol_0. gamma-L-Glutamyl-L-cysteine:glycine ligase (ADP-forming) (EC 6.3.2.3), encoded by Ga0182879_106719.
- H2O2 + 2 GSH → 2 H2O + Oxidized glutathione in the cytosol_0. Glutathione:hydrogen-peroxide oxidoreductase (EC 1.11.1.9), encoded by Ga0182879_105010 or Ga0182879_105010.
- NADP + 2 GSH ⇌ NADPH + H+ + Oxidized glutathione in the cytosol_0. glutathione:NADP+ oxidoreductase (EC 1.6.4.2, 1.8.1.7), encoded by Ga0182879_10639.
- 2 GSH + H2S2O3 ⇌ H+ + Sulfite + Oxidized glutathione + H2S in the cytosol_0. Thiosulfate:thiol sulfurtransferase (EC 2.8.1.3), encoded by Ga0182879_10793.
- H2O + GSH ⇌ L-Glutamate + Cys-Gly in the cytosol_0. glutathione gamma glutamylaminopeptidase (EC 2.3.2.2, 3.4.19.13), encoded by Ga0182879_101696 or Ga0182879_10706.
- H2O + Cys-Gly ⇌ Glycine + L-Cysteine in the cytosol_0. L cysteinylglycine dipeptidase (EC 3.4.11.1, 3.4.11.2, 3.4.11.23), encoded by Ga0182879_107411.